palmitate biosynthesis I (type I fatty acid synthase) in an organism or community that the file does not name
Subsystem of 370_genome (pavan-kumar-s/community_modelling), a genome-scale metabolic model of an organism or community that the file does not name. It holds 40 reactions and 2 genes.

1. Butyryl-[acyl-carrier protein]:malonyl-CoA C-acyltransferase(decarboxylating, oxoacyl- and enoyl-reducing) (rxn05322_c0), EC 2.3.1.86
   H+ + NADH + But-2-enoyl-[acyl-carrier protein] => NAD + Butyryl-ACP  (cytosol)
   Genes: NODE_2_509040_499525

2. butyryl-[acyl-carrier protein]:malonyl-[acyl-carrier-protein] C-acyltransferase (decarboxylating) (rxn05346_c0), EC 2.3.1.86
   H+ + Butyryl-ACP + Malonyl-acyl-carrierprotein- => CO2 + 3-Oxohexanoyl-[acp] + ACP  (cytosol)
   Genes: NODE_2_509040_499525

3. (3R)-3-Hydroxyhexanoyl-[acyl-carrier-protein]:NADP+ oxidoreductase (rxn05337_c0), EC 2.3.1.86
   NADP + D-3-Hydroxyhexanoyl-[acp] <=> H+ + NADPH + 3-Oxohexanoyl-[acp]  (cytosol)
   Genes: NODE_2_509040_499525

4. acetyl-CoA:[acyl-carrier-protein] S-acetyltransferase (rxn05349_c0), EC 2.3.1.38
   Acetyl-CoA + ACP <=> CoA + Acetyl-ACP  (cytosol)
   Genes: NODE_2_509040_499525

5. Acyl-[acyl-carrier-protein]:malonyl-[acyl-carrier-protein] C-acyltransferase (decarboxylating) (rxn05347_c0), EC 2.3.1.86
   H+ + Malonyl-acyl-carrierprotein- + Acetyl-ACP => CO2 + Acetoacetyl-ACP + ACP  (cytosol)
   Genes: NODE_2_509040_499525

6. (3R)-3-Hydroxybutanoyl-[acyl-carrier protein]:NADP+ oxidoreductase (rxn05339_c0), EC 2.3.1.86
   NADP + (R)-3-Hydroxybutanoyl-[acyl-carrier protein] <=> H+ + NADPH + Acetoacetyl-ACP  (cytosol)
   Genes: NODE_2_509040_499525

7. Malonyl-CoA:[acyl-carrier-protein] S-malonyltransferase (rxn05465_c0), EC 2.3.1.86
   Malonyl-CoA + ACP => CoA + Malonyl-acyl-carrierprotein-  (cytosol)
   Genes: NODE_2_509040_499525

8. Octanoyl-[acyl-carrier protein]:malonyl-[acyl-carrier-protein] C-acyltransferase (decarboxylating) (rxn05343_c0), EC 2.3.1.86
   H+ + Octanoyl-ACP + Malonyl-acyl-carrierprotein- => CO2 + 3-oxodecanoyl-acp + ACP  (cytosol)
   Genes: NODE_2_509040_499525

9. (3R)-3-Hydroxydecanoyl-[acyl-carrier-protein]:NADP+ oxidoreductase (rxn05338_c0), EC 2.3.1.86
   H+ + NADPH + 3-oxodecanoyl-acp => NADP + (R)-3-Hydroxydecanoyl-[acyl-carrier protein]  (cytosol)
   Genes: NODE_2_509040_499525

10. (3R)-3-Hydroxybutanoyl-[acyl-carrier-protein] hydro-lyase (rxn05333_c0), EC 2.3.1.86
   (R)-3-Hydroxydecanoyl-[acyl-carrier protein] <=> H2O + (2E)-Decenoyl-[acp]  (cytosol)
   Genes: NODE_2_509040_499525

11. Decanoyl-[acyl-carrier protein]:malonyl-CoA C-acyltransferase(decarboxylating, oxoacyl- and enoyl-reducing) (rxn05327_c0), EC 2.3.1.86
   H+ + NADH + (2E)-Decenoyl-[acp] => NAD + Decanoyl-ACP  (cytosol)
   Genes: NODE_2_509040_499525

12. Decanoyl-[acyl-carrier protein]:malonyl-[acyl-carrier-protein] C-acyltransferase (decarboxylating) (rxn05348_c0), EC 2.3.1.86
   H+ + Decanoyl-ACP + Malonyl-acyl-carrierprotein- => CO2 + 3-oxododecanoyl-acp + ACP  (cytosol)
   Genes: NODE_2_509040_499525

13. (3R)-3-Hydroxydodecanoyl-[acyl-carrier-protein]:NADP+ oxidoreductase (rxn05340_c0), EC 2.3.1.86
   NADP + D-3-Hydroxydodecanoyl-[acp] <=> H+ + NADPH + 3-oxododecanoyl-acp  (cytosol)
   Genes: NODE_2_509040_499525

14. fatty-acyl-ACP hydrolase (rxn08433_c0), EC 3.1.2.14
   H2O + Decanoyl-ACP => H+ + ACP + Decanoate  (cytosol)

15. Decanoyl-[acyl-carrier protein]:malonyl-CoA C-acyltransferase(decarboxylating, oxoacyl- and enoyl-reducing and thioester-hydrolysing) (rxn05356_c0), EC 2.3.1.86, 2.3.1.85
   H+ + NADPH + (2E)-Decenoyl-[acp] => NADP + Decanoyl-ACP  (cytosol)
   Genes: NODE_2_509040_499525

16. Tetradecanoyl-[acyl-carrier protein]:malonyl-[acyl-carrier-protein] C-acyltransferase (decarboxylating) (rxn05344_c0), EC 2.3.1.86
   H+ + Myristoyl-ACP + Malonyl-acyl-carrierprotein- => CO2 + 3-oxohexadecanoyl-acp + ACP  (cytosol)
   Genes: NODE_2_509040_499525

17. (3R)-3-Hydroxypalmitoyl-[acyl-carrier-protein]:NADP+ oxidoreductase (rxn05336_c0), EC 2.3.1.86
   NADP + R-3-hydroxypalmitoyl-acyl-carrierprotein- <=> H+ + NADPH + 3-oxohexadecanoyl-acp  (cytosol)
   Genes: NODE_2_509040_499525

18. dodecanoyl-[acyl-carrier-protein]:malonyl-[acyl-carrier-protein] C-acyltransferase (decarboxylating) (rxn05345_c0), EC 2.3.1.86
   H+ + Dodecanoyl-ACP + Malonyl-acyl-carrierprotein- => CO2 + 3-oxotetradecanoyl-acp + ACP  (cytosol)
   Genes: NODE_2_509040_499525

19. (3R)-3-Hydroxytetradecanoyl-[acyl-carrier-protein]:NADP+ oxidoreductase (rxn05342_c0), EC 2.3.1.86
   NADP + HMA <=> H+ + NADPH + 3-oxotetradecanoyl-acp  (cytosol)
   Genes: NODE_2_509040_499525

20. hexanoyl-[acyl-carrier protein]:malonyl-[acyl-carrier-protein] C-acyltransferase (decarboxylating) (rxn05350_c0), EC 2.3.1.86
   H+ + Hexanoyl-ACP + Malonyl-acyl-carrierprotein- => CO2 + 3-oxooctanoyl-acp + ACP  (cytosol)
   Genes: NODE_2_509040_499525

21. (3R)-3-Hydroxyoctanoyl-[acyl-carrier-protein]:NADP+ oxidoreductase (rxn05341_c0), EC 2.3.1.86
   NADP + (R)-3-Hydroxyoctanoyl-[acyl-carrier protein] <=> H+ + NADPH + 3-oxooctanoyl-acp  (cytosol)
   Genes: NODE_2_509040_499525

22. Dodecanoyl-[acyl-carrier protein]:malonyl-CoA C-acyltransferase(decarboxylating, oxoacyl- and enoyl-reducing) (rxn05324_c0), EC 2.3.1.86
   H+ + NADH + (2E)-Dodecenoyl-[acp] => NAD + Dodecanoyl-ACP  (cytosol)
   Genes: NODE_2_509040_499525

23. Dodecanoyl-[acyl-carrier-protein] hydrolase (rxn06556_c0), EC 3.1.2.21
   H2O + Dodecanoyl-ACP => H+ + ACP + ddca  (cytosol)
   Genes: NODE_3_358949_357063

24. (3R)-3-Hydroxybutanoyl-[acyl-carrier-protein] hydro-lyase (rxn05330_c0), EC 2.3.1.86
   D-3-Hydroxyhexanoyl-[acp] <=> H2O + (2E)-Hexenoyl-[acp]  (cytosol)
   Genes: NODE_2_509040_499525

25. Hexanoyl-[acyl-carrier protein]:malonyl-CoA C-acyltransferase(decarboxylating, oxoacyl- and enoyl-reducing) (rxn05326_c0), EC 2.3.1.86
   H+ + NADH + (2E)-Hexenoyl-[acp] => NAD + Hexanoyl-ACP  (cytosol)
   Genes: NODE_2_509040_499525

26. Hexanoyl-[acyl-carrier protein]:oxoacyl- and enoyl-reducing and thioester-hydrolysing) (rxn05357_c0), EC 2.3.1.86, 2.3.1.85
   H+ + NADPH + (2E)-Hexenoyl-[acp] => NADP + Hexanoyl-ACP  (cytosol)
   Genes: NODE_2_509040_499525

27. (3R)-3-Hydroxypalmitoyl-[acyl-carrier-protein] hydro-lyase (rxn05332_c0), EC 2.3.1.86
   R-3-hydroxypalmitoyl-acyl-carrierprotein- <=> H2O + (2E)-Hexadecenoyl-[acp]  (cytosol)
   Genes: NODE_2_509040_499525

28. Hexadecanoyl-[acyl-carrier protein]:malonyl-CoA C-acyltransferase(decarboxylating, oxoacyl- and enoyl-reducing) (rxn05328_c0), EC 2.3.1.86
   H+ + NADH + (2E)-Hexadecenoyl-[acp] => NAD + hexadecanoyl-acp  (cytosol)
   Genes: NODE_2_509040_499525

29. Hexadecanoyl-[acyl-carrier protein:malonyl-CoA C-acyltransferase(decarboxylating, oxoacyl- and enoyl-reducing and thioester-hydrolysing) (rxn05354_c0), EC 2.3.1.86, 2.3.1.85
   H+ + NADPH + (2E)-Hexadecenoyl-[acp] => NADP + hexadecanoyl-acp  (cytosol)
   Genes: NODE_2_509040_499525

30. (3R)-3-Hydroxybutanoyl-[acyl-carrier-protein] hydro-lyase (rxn05334_c0), EC 2.3.1.86
   (R)-3-Hydroxyoctanoyl-[acyl-carrier protein] => H2O + (2E)-Octenoyl-[acp]  (cytosol)
   Genes: NODE_2_509040_499525

31. Octanoyl-[acyl-carrier protein]:malonyl-CoA C-acyltransferase(decarboxylating, oxoacyl- and enoyl-reducing) (rxn05325_c0), EC 2.3.1.86
   H+ + NADH + (2E)-Octenoyl-[acp] => NAD + Octanoyl-ACP  (cytosol)
   Genes: NODE_2_509040_499525

32. fatty-acyl-ACP hydrolase (rxn08438_c0), EC 3.1.2.14
   H2O + Octanoyl-ACP => H+ + ACP + octanoate  (cytosol)

33. Octanoyl-[acyl-carrier protein]:malonyl-CoA C-acyltransferase(decarboxylating, oxoacyl- and enoyl-reducing and thioester-hydrolysing) (rxn05352_c0), EC 2.3.1.86, 2.3.1.85
   H+ + NADPH + (2E)-Octenoyl-[acp] => NADP + Octanoyl-ACP  (cytosol)
   Genes: NODE_2_509040_499525

34. (3R)-3-Hydroxypalmitoyl-[acyl-carrier-protein] hydro-lyase (rxn05335_c0), EC 2.3.1.86
   HMA <=> H2O + (2E)-Tetradecenoyl-[acp]  (cytosol)
   Genes: NODE_2_509040_499525

35. Tetradecanoyl-[acyl-carrier protein]:malonyl-CoA C-acyltransferase(decarboxylating, oxoacyl- and enoyl-reducing) (rxn05323_c0), EC 2.3.1.86
   H+ + NADH + (2E)-Tetradecenoyl-[acp] => NAD + Myristoyl-ACP  (cytosol)
   Genes: NODE_2_509040_499525

36. fatty-acyl-ACP hydrolase (rxn08434_c0), EC 3.1.2.14
   H2O + Myristoyl-ACP => H+ + ACP + Myristic acid  (cytosol)

37. Tetradecanoyl-[acyl-carrier protein]:malonyl-CoA C-acyltransferase(decarboxylating, oxoacyl- and enoyl-reducing and thioester-hydrolysing) (rxn05351_c0), EC 2.3.1.86, 2.3.1.85
   H+ + NADPH + (2E)-Tetradecenoyl-[acp] => NADP + Myristoyl-ACP  (cytosol)
   Genes: NODE_2_509040_499525

38. Dodecanoyl-[acyl-carrier protein]: malonyl-CoA C-acyltransferase(decarboxylating, oxoacyl- and enoyl-reducing and thioester-hydrolysing) (rxn05355_c0), EC 2.3.1.86, 2.3.1.85
   H+ + NADPH + (2E)-Dodecenoyl-[acp] => NADP + Dodecanoyl-ACP  (cytosol)
   Genes: NODE_2_509040_499525

39. fatty-acyl-ACP hydrolase (rxn09456_c0), EC 3.1.2.14
   H2O + Octadecanoyl-ACP => H+ + ACP + ocdca  (cytosol)

40. RXN-9548 (rxn34724_c0), EC 3.1.2.14
   H2O + Stearoyl-[acyl-carrier protein] => H+ + ACP + ocdca  (cytosol)